One subsystem of KBase model GCF_000014225.1, a genome-scale metabolic model of Paraglaciecola sp. T6c: 3 reactions and 12 genes.
The model file names no subsystems; reactions are grouped by the subsystem or pathway that their identifiers have in BiGG, VMH, KEGG or MetaCyc, so a group may be only a fragment of its pathway.

1. ATP:glycerol 3-phosphotransferase, EC 2.7.1.30
   ATP + Glycerol ⇌ ADP + H+ + Glycerol-3-phosphate  (cytosol)
   Genes: PATL_RS18110
   KEGG R00847

2. Glycerol:NAD+ oxidoreductase, EC 1.1.1.-, 1.1.1.1, 1.1.1.21
   NAD + Glycerol ⇌ NADH + H+ + D-Glyceraldehyde  (cytosol)
   Genes: PATL_RS07585 and PATL_RS14585 and PATL_RS07305 and PATL_RS12205 and PATL_RS02195 and PATL_RS19205 and PATL_RS11765
   KEGG R01036

3. D-Glyceraldehyde:NAD+ oxidoreductase, EC 1.2.1.3
   H2O + NAD + D-Glyceraldehyde → NADH + 2 H+ + Glycerate  (cytosol)
   Genes: PATL_RS19250 and PATL_RS19930 and PATL_RS09565 and PATL_RS07705
   KEGG R01752

Genes: PATL_RS18110, PATL_RS07585, PATL_RS14585, PATL_RS07305, PATL_RS12205, PATL_RS02195, PATL_RS19205, PATL_RS11765, PATL_RS19250, PATL_RS19930, PATL_RS09565, PATL_RS07705

Subsystem: Glycerolipid metabolism